Steroid hormone biosynthesis in an organism or community that the file does not name
Subsystem of Quek2008 - Genome-scale metabolic network of Mus musculus (ankueken/concordant_complexes), a genome-scale metabolic model of an organism or community that the file does not name. It holds 73 reactions.
The model file names no subsystems; reactions are grouped by the subsystem or pathway that their identifiers have in BiGG, VMH, KEGG or MetaCyc, so a group may be only a fragment of its pathway.

reaction | equation | compartment | EC | gene rule | PMID
3beta-Hydroxyandrost-5-en-17-one:NAD+ 3-oxidoreductase | NAD+_mt [mitochondria] + 3beta-Hydroxyandrost-5-en-17-one_mt [mitochondria] → NADH_mt [cytosol] + H+_mt [cytosol] + Androst-4-ene-3,17-dione_mt [mitochondria] | several | - | - | -
Pregnenolone:NAD+ 3-oxidoreductase | NAD+_mt [mitochondria] + Pregnenolone_mt [mitochondria] ⇌ NADH_mt [cytosol] + H+_mt [cytosol] + Progesterone_mt [mitochondria] | several | - | - | -
17alpha-Hydroxypregnenolone:NAD+ 3-oxidoreductase | NAD+_mt [mitochondria] + 17alpha-Hydroxypregnenolone_mt [mitochondria] ⇌ NADH_mt [cytosol] + H+_mt [cytosol] + 17alpha-Hydroxyprogesterone_mt [mitochondria] | several | - | - | -
Cholesterol:oxygen oxidoreductase (side-chain-cleaving) | NADPH_mt [mitochondria] + Oxygen_mt [cytosol] + H+_mt [cytosol] + Cholesterol_mt [mitochondria] → H2O_mt [cytosol] + NADP+_mt [mitochondria] + 20alpha-Hydroxycholesterol_mt [mitochondria] | several | - | - | -
2NAalpha-Hydroxycholesterol:oxygen oxidoreductase | NADPH_mt [mitochondria] + Oxygen_mt [cytosol] + H+_mt [cytosol] + 20alpha-Hydroxycholesterol_mt [mitochondria] → H2O_mt [cytosol] + NADP+_mt [mitochondria] + 20alpha,22beta-Dihydroxycholesterol_mt [mitochondria] | several | - | - | -
2NAalpha,22beta-Dihydroxycholesterol,ferredoxin:oxygen oxidoreductase | Oxygen_mt [cytosol] + 20alpha,22beta-Dihydroxycholesterol_mt [mitochondria] → Pregnenolone_mt [mitochondria] + 4-Methylpentanal_mt [mitochondria] | several | - | - | -
17alpha,2NAalpha-Dihydroxycholesterol:oxygen oxidoreductase | NADPH_mt [mitochondria] + Oxygen_mt [cytosol] + H+_mt [cytosol] + 17alpha,20alpha-Dihydroxycholesterol_mt [mitochondria] → H2O_mt [cytosol] + NADP+_mt [mitochondria] + 4-Methylpentanal_mt [mitochondria] + 17alpha-Hydroxypregnenolone_mt [mitochondria] | several | - | - | -
22beta-Hydroxycholesterol:oxygen oxidoreductase | NADPH_mt [mitochondria] + Oxygen_mt [cytosol] + H+_mt [cytosol] + 22beta-Hydroxycholesterol_mt [mitochondria] → H2O_mt [cytosol] + NADP+_mt [mitochondria] + 20alpha,22beta-Dihydroxycholesterol_mt [mitochondria] | several | - | - | -
Pregnenolone:NAD+ 3-oxidoreductase | Pregnenolone ⇌ NADH + H+ + Progesterone | cytosol | - | - | -
2NAalpha-Hydroxy-4-pregnen-3-one:NAD+ 2NA-oxidoreductase | NADH + H+ + Progesterone → 20alpha-Hydroxy-4-pregnen-3-one | cytosol | - | - | -
2NAalpha-Hydroxy-4-pregnen-3-one:NADP+ 2NA-oxidoreductase | NADPH + H+ + Progesterone → 20alpha-Hydroxy-4-pregnen-3-one | cytosol | - | - | -
Progesterone,hydrogen-donor:oxygen oxidoreductase | Oxygen + Reduced acceptor + Progesterone → H2O + Acceptor + 17alpha-Hydroxyprogesterone | cytosol | - | - | -
17alpha,2NAalpha-Dihydroxypregn-4-en-3-one:NADP+ 2NA-oxidoreductase | NADPH + H+ + 17alpha-Hydroxyprogesterone → 17alpha,20alpha-Dihydroxypregn-4-en-3-one | cytosol | - | - | -
17alpha-Hydroxyprogesterone,hydrogen-donor:oxygen oxidoreductase | Oxygen + Reduced acceptor + 17alpha-Hydroxyprogesterone → H2O + Acceptor + 11-Deoxycortisol | cytosol | - | - | -
Steroid,reduced ferredoxin:oxygen oxidoreductase (11-hydroxylating) | Oxygen + Reduced ferredoxin + 11-Deoxycortisol → H2O + Oxidized ferredoxin + Cortisol | cytosol | - | - | -
Cortisol:NAD+ 11-oxidoreductase | Cortisol → NADH + H+ + Cortisone | cytosol | - | - | -
Cortisol:NADP+ 11-oxidoreductase | Cortisol → NADPH + H+ + Cortisone | cytosol | - | - | -
17alpha-Hydroxypregnenolone:NAD+ 3-oxidoreductase | 17alpha-Hydroxypregnenolone ⇌ NADH + H+ + 17alpha-Hydroxyprogesterone | cytosol | - | - | -
Steroid,reduced-adrenal-ferredoxin:oxygen oxidoreductase | NADPH + Oxygen + H+ + 17alpha-Hydroxyprogesterone → H2O + 21-Deoxycortisol | cytosol | - | - | -
21-Deoxycortisol,hydrogen-donor:oxygen oxidoreductase | Oxygen + Reduced acceptor + 21-Deoxycortisol → H2O + Acceptor + Cortisol | cytosol | - | - | -
Progesterone,hydrogen-donor:oxygen oxidoreductase (21-hydroxylating) | Oxygen + Reduced acceptor + Progesterone → H2O + Acceptor + 11-Deoxycorticosterone | cytosol | - | - | -
11-Deoxycorticosterone,reduced ferredoxin:oxygen oxidoreductase | Oxygen + Reduced ferredoxin + 11-Deoxycorticosterone → H2O + Oxidized ferredoxin + Corticosterone | cytosol | - | - | -
Corticosterone,reduced-adrenal-ferredoxin:oxygen oxidoreductase | Oxygen + Reduced adrenal ferredoxin + Corticosterone → H2O + Oxidized adrenal ferredoxin + 18-Hydroxycorticosterone | cytosol | - | - | -
Corticosterone:NAD+ 11-oxidoreductase | Corticosterone → NADH + H+ + 11-Dehydrocorticosterone | cytosol | - | - | -
Corticosterone:NADP+ 11-oxidoreductase | Corticosterone → NADPH + H+ + 11-Dehydrocorticosterone | cytosol | - | - | -
5beta-Pregnane-3,2NA-dione:(acceptor) delta4-oxidoreductase | Reduced acceptor + Progesterone → Acceptor + 5beta-Pregnane-3,20-dione | cytosol | - | - | -
Progesterone,reduced ferredoxin:oxygen oxidoreductase | Oxygen + Reduced ferredoxin + Progesterone → H2O + Oxidized ferredoxin + 11beta-Hydroxyprogesterone | cytosol | - | - | -
11beta-Hydroxyprogesterone,hydrogen-donor:oxygen oxidoreductase | Oxygen + Reduced acceptor + 11beta-Hydroxyprogesterone → H2O + Acceptor + Corticosterone | cytosol | - | - | -
Steroid,hydrogen-donor:oxygen oxidoreductase | Oxygen + Reduced acceptor + 11beta-Hydroxyprogesterone → H2O + Acceptor + 21-Deoxycortisol | cytosol | - | - | -
3-Oxo-5beta-steroid:NADP+ delta4-oxidoreductase; | NADPH + H+ + Progesterone → 5beta-Pregnane-3,20-dione | cytosol | - | - | -
Estradiol-17beta:NAD+ 17-oxidoreductase | Estradiol-17beta ⇌ NADH + H+ + Estrone | cytosol | - | - | -
3'-Phosphoadenylylsulfate:estrone 3-sulfotransferase | 3'-Phosphoadenylyl sulfate + Estrone → Adenosine 3',5'-bisphosphate + Estrone 3-sulfate | cytosol | - | - | -
Estradiol-17beta:NADP+ 17-oxidoreductase | Estradiol-17beta ⇌ NADPH + H+ + Estrone | cytosol | - | - | -
UDPglucuronate beta-D-glucuronosyltransferase(acceptor-unspecific) | UDP-glucuronate + Estrone → UDP + Estrone glucuronide | cytosol | - | - | -
UDPglucuronate beta-D-glucuronosyltransferase(acceptor-unspecific) | UDP-glucuronate + Androsterone → UDP + Androsterone glucuronide | cytosol | - | - | -
Testosterone delta5-delat4-isomerase; | Androst-5-ene-3beta,17beta-diol → NADH + H+ + Testosterone | cytosol | - | - | -
Testosterone:NADP+ 17-oxidoreductase | Testosterone ⇌ NADPH + H+ + Androst-4-ene-3,17-dione | cytosol | - | - | -
5beta-Androstane-3,17-dione:(acceptor) delta4-oxidoreductase | Reduced acceptor + Androst-4-ene-3,17-dione → Acceptor + 5beta-Androstane-3,17-dione | cytosol | - | - | -
Aromatase | NADPH + Oxygen + H+ + Androst-4-ene-3,17-dione → H2O + 19-Hydroxyandrost-4-ene-3,17-dione | cytosol | - | - | -
Androstenedione,reduced-adrenal-ferredoxin:oxygen oxidoreductase | Oxygen + Androst-4-ene-3,17-dione + Reduced adrenal ferredoxin → H2O + Oxidized adrenal ferredoxin + 11beta-Hydroxyandrost-4-ene-3,17-dione | cytosol | - | - | -
11beta-Hydroxyandrost-4-ene-3,17-dione:NADP+ 11-oxidoreductase | 11beta-Hydroxyandrost-4-ene-3,17-dione → NADPH + H+ + Adrenosterone | cytosol | - | - | -
17beta-Hydroxyandrostan-3-one:(acceptor) delta4-oxidoreductase | Reduced acceptor + Testosterone → Acceptor + 17beta-Hydroxyandrostan-3-one | cytosol | - | - | -
5beta-Dihydrotestosterone:(acceptor) delta4-oxidoreductase | Reduced acceptor + Testosterone → Acceptor + 5beta-Dihydrotestosterone | cytosol | - | - | -
Aromatase | NADPH + Oxygen + H+ + Testosterone → H2O + 19-Hydroxytestosterone | cytosol | - | - | -
UDPglucuronate beta-D-glucuronosyltransferase(acceptor-unspecific) | UDP-glucuronate + Testosterone → UDP + Testosterone glucuronide | cytosol | - | - | -
Testosterone delta5-delat4-isomerase; | NAD+_mt [mitochondria] + Androst-5-ene-3beta,17beta-diol_mt [mitochondria] → NADH_mt [cytosol] + H+_mt [cytosol] + Testosterone_mt [mitochondria] | several | - | - | -
rxn11562 | NADPH_mt [mitochondria] + Oxygen_mt [cytosol] + Cholesterol_mt [mitochondria] → H2O_mt [cytosol] + NADP+_mt [mitochondria] + 22beta-Hydroxycholesterol_mt [mitochondria] | several | - | - | -
Cortisol delta5-delat4-isomerase; | NAD+_mt [mitochondria] + 11beta,17alpha,21-Trihydroxypregnenolone_mt [mitochondria] → NADH_mt [cytosol] + H+_mt [cytosol] + Cortisol_mt [mitochondria] | several | - | - | -
UDPglucuronate beta-D-glucuronosyltransferase(acceptor-unspecific) | UDP-glucuronate + Estradiol-17beta → UDP + Estradiol-17beta 3-glucuronide | cytosol | - | - | -
Pregnenolone,hydrogen-donor:oxygen oxidoreductase | Oxygen + Reduced acceptor + Pregnenolone → H2O + Acceptor + 17alpha-Hydroxypregnenolone | cytosol | - | - | -
17alpha-Hydroxypregnenolone,hydrogen-donor:oxygen oxidoreductase | NADPH + Oxygen + H+ + 17alpha-Hydroxypregnenolone → H2O + 17alpha,21-Dihydroxypregnenolone | cytosol | - | - | -
11-Deoxycortisol delta5-delat4-isomerase; | 17alpha,21-Dihydroxypregnenolone → NADH + H+ + 11-Deoxycortisol | cytosol | - | - | -
17alpha,21-Dihydroxypregnenolone:oxygen oxidoreductase | NADPH + Oxygen + H+ + 17alpha,21-Dihydroxypregnenolone → H2O + 11beta,17alpha,21-Trihydroxypregnenolone | cytosol | - | - | -
Cortisol delta5-delat4-isomerase; | 11beta,17alpha,21-Trihydroxypregnenolone → NADH + H+ + Cortisol | cytosol | - | - | -
Pregnenolone,hydrogen-donor:oxygen oxidoreductase (21-hydroxylating) | Oxygen + Reduced acceptor + Pregnenolone → H2O + Acceptor + 21-Hydroxypregnenolone | cytosol | - | - | -
21-Hydroxypregnenolone:NAD+ 3-oxidoreductase | 21-Hydroxypregnenolone → NADH + H+ + 11-Deoxycorticosterone | cytosol | - | - | -
21-Hydroxypregnenolone:NAD+ 3-oxidoreductase | NAD+_mt [mitochondria] + 21-Hydroxypregnenolone_mt [mitochondria] → NADH_mt [cytosol] + H+_mt [cytosol] + 11-Deoxycorticosterone_mt [mitochondria] | several | - | - | -
UDPglucuronate beta-D-glucuronosyltransferase(acceptor-unspecific) | UDP-glucuronate + 3alpha-Hydroxy-5beta-androstan-17-one → UDP + Etiocholan-3alpha-ol-17-one 3-glucuronide | cytosol | - | - | -
UDPglucuronate beta-D-glucuronosyltransferase(acceptor-unspecific) | UDP-glucuronate + 2-Methoxyestrone → UDP + 2-Methoxyestrone 3-glucuronide | cytosol | - | - | -
16alpha-Hydroxyandrost-4-ene-3,17-dione delta5-delat4-isomerase; | NAD+_mt [mitochondria] + 16alpha-Hydroxydehydroepiandrosterone_mt [mitochondria] → NADH_mt [cytosol] + H+_mt [cytosol] + 16alpha-Hydroxyandrost-4-ene-3,17-dione_mt [mitochondria] | several | - | - | -
Estriol:NAD+ 17-oxidoreductase | Estriol ⇌ NADH + H+ + 16alpha-Hydroxyestrone | cytosol | - | - | -
Estriol:NADP+ 17-oxidoreductase | Estriol ⇌ NADPH + H+ + 16alpha-Hydroxyestrone | cytosol | - | - | -
UDPglucuronate beta-D-glucuronosyltransferase(acceptor-unspecific) | UDP-glucuronate + Estriol → UDP + 16-Glucuronide-estriol | cytosol | - | - | -
rxn03260 | S-Adenosyl-L-methionine + 2-Hydroxyestradiol-17beta → S-Adenosyl-L-homocysteine + 2-Methoxyestradiol-17beta | cytosol | - | - | -
UDPglucuronate beta-D-glucuronosyltransferase(acceptor-unspecific) | UDP-glucuronate + 2-Methoxyestradiol-17beta → UDP + 2-Methoxy-estradiol-17beta 3-glucuronide | cytosol | - | - | -
Tetrahydrocorticosterone:NADP+ 11-oxidoreductase | Tetrahydrocorticosterone → NADPH + H+ + 3alpha,21-Dihydroxy-5beta-pregnane-11,20-dione | cytosol | - | - | -
11-Deoxycortisol delta5-delat4-isomerase; | NAD+_mt [mitochondria] + 17alpha,21-Dihydroxypregnenolone_mt [mitochondria] → NADH_mt [cytosol] + H+_mt [cytosol] + 11-Deoxycortisol_mt [mitochondria] | several | - | - | -
2NAalpha-Hydroxycholesterol,hydrogen-donor:oxygen oxidoreductase | NADPH + Oxygen + H+ + 20alpha-Hydroxycholesterol → H2O + 17alpha,20alpha-Dihydroxycholesterol | cytosol | - | - | -
3beta-Hydroxyandrost-5-en-17-one:NAD+ 3-oxidoreductase | 3beta-Hydroxyandrost-5-en-17-one → NADH + H+ + Androst-4-ene-3,17-dione | cytosol | - | - | -
3beta-Hydroxyandrost-5-en-17-one 3-sulfate sulfohydrolase | H2O + 3beta-Hydroxyandrost-5-en-17-one 3-sulfate → Sulfate + 3beta-Hydroxyandrost-5-en-17-one | cytosol | - | - | -
3'-phosphoadenylylsulfate:alcohol sulfotransferase | 3'-Phosphoadenylyl sulfate + 3beta-Hydroxyandrost-5-en-17-one → Adenosine 3',5'-bisphosphate + 3beta-Hydroxyandrost-5-en-17-one 3-sulfate | cytosol | - | - | -
rxn02448 | NADPH + Oxygen + H+ + 3beta-Hydroxyandrost-5-en-17-one → H2O + 16alpha-Hydroxydehydroepiandrosterone | cytosol | - | - | -
16alpha-Hydroxyandrost-4-ene-3,17-dione delta5-delat4-isomerase; | 16alpha-Hydroxydehydroepiandrosterone → NADH + H+ + 16alpha-Hydroxyandrost-4-ene-3,17-dione | cytosol | - | - | -